AGORA2 Staphylococcus aureus M0562: Cell wall biosynthesis
Organism: Staphylococcus aureus M0562
74 reactions and 31 genes.

reaction | equation | compartment | EC | gene rule | PMID
CDPGLYCGPT: CDP-glycerol polyglycerophosphate glycerophosphotransferase | N-Acetyl-beta-D-mannosaminyl-1,4-N-acetyl-D- glucosaminyldiphosphoundecaprenol + 45 CDPglycerol <=> 45 CMP + 45 proton + Prenol-45n teichoic acid | cytosol | - | UII_RS06845 and unknown gene | -
ALAPGPL: D-alanine-polyphosphoribitol ligase | 45 D-alanine + 45 ATP + Prenol-45n teichoic acid => 45 AMP + 45 Water + 45 Diphosphate + Prenol-45n teichoic acid-alanine substituted | cytosol | - | UII_RS08280 and UII_RS08290 and UII_RS08275 and UII_RS08285 | -
TECAAE: Teichoic acid D-alanine substituted export | Peptidoglycan polymer (n-1 subunits) + Prenol-45n teichoic acid-alanine substituted <=> glycerol teichoic acid (n=45), linked, D-ala substituted + Undecaprenyl phosphate | cytosol | - | (UII_RS06840 or UII_RS08120) and (UII_RS06835 or UII_RS08115) | -
ACGAMT: UDP-N-acetylglucosamine:undecaprenylphosphate N-acetylglucosamine -1-phosphate transferase | UDP-N-acetyl-alpha-D-glucosamine(2-) + Undecaprenyl phosphate => UMP + Undecaprenyl diphospho N-acetyl-glucosamine | cytosol | 2.7.8.33 | UII_RS07375 | -
TECA4S: Minor teichoic acid synthesis (n=30) | Water + 30 UDP-N-acetyl-D-galactosamine(2-) + 30 UDPglucose <=> minor teichoic acid (acetylgalactosamine glucose phosphate, n=30) + 30 UDP + 30 UMP | cytosol | - | - | -
TEICH45: teichuronic acid n=45 unlinked GalNAc-GlcA repeated | 45 UDP-N-acetyl-D-galactosamine(2-) + 45 UDP-D-glucuronate <=> 45 proton + teichuronic acid (GlcA + GalNac, 45 repeating unit) + 45 UDP + 45 UMP | cytosol | - | unknown gene and UII_RS04430 and unknown genes | -
PAPPT2: phospho-N-acetylmuramoyl-pentapeptide-transferase (gamma-glutamate) | UDP-N-acetylmuramoyl-L-alanyl-gamma-D-glutamyl-L-lysyl-D-alanyl-D-alanine + Undecaprenyl phosphate => Undecaprenyl-diphospho-N-acetylmuramoyl-L-alanyl-gamma-D-glutamyl-L-lysyl-D-alanyl-D-alanine + UMP | cytosol | 2.7.8.13 | UII_RS09505 | -
UAGPT2: UDP-N-acetylglucosamine-N-acetylmuramyl-(pentapeptide)pyrophosphoryl-undecaprenol N-acetylglucosamine transferase | Undecaprenyl-diphospho-N-acetylmuramoyl-L-alanyl-gamma-D-glutamyl-L-lysyl-D-alanyl-D-alanine + UDP-N-acetyl-alpha-D-glucosamine(2-) => proton + Undecaprenyl-diphospho-N-acetylmuramoyl-(N-acetylglucosamine)-L-alanyl-gamma-D-glutamyl-L-lysyl-D-alanyl-D-alanine + UDP | cytosol | 2.4.1.227 | UII_RS10675 | -
GLNSP2: glutamine synthetase (uaaGgla) | ATP + Ammonium + Undecaprenyl-diphospho-N-acetylmuramoyl-(N-acetylglucosamine)-L-alanyl-gamma-D-glutamyl-L-lysyl-D-alanyl-D-alanine => ADP + proton + hydrogenphosphate + Undecaprenyl-diphospho-N-acetylmuramoyl-(N-acetylglucosamine)-L-alanyl-D-isoglutaminyl-L-lysyl-D-alanyl-D-alanine | cytosol | 6.3.1.2 | UII_RS10135 | -
PAPPT3: phospho-N-acetylmuramoyl-pentapeptide-transferase (meso-2,6-diaminopimelate) | Undecaprenyl phosphate + UDP-N-acetylmuramoyl-L-alanyl-D-glutamyl-meso-2,6-diaminopimeloyl-D-alanyl-D-alanine => Undecaprenyl-diphospho-N-acetylmuramoyl-L-alanyl-D-glutamyl-meso-2,6-diaminopimeloyl-D-alanyl-D-alanine + UMP | cytosol | 2.7.8.13 | UII_RS09505 | -
UAGPT3: UDP-N-acetylglucosamine-N-acetylmuramyl-(pentapeptide)pyrophosphoryl-undecaprenol N-acetylglucosamine transferase | UDP-N-acetyl-alpha-D-glucosamine(2-) + Undecaprenyl-diphospho-N-acetylmuramoyl-L-alanyl-D-glutamyl-meso-2,6-diaminopimeloyl-D-alanyl-D-alanine => proton + Undecaprenyl-diphospho-N-acetylmuramoyl-(N-acetylglucosamine)-L-ala-D-glu-meso-2,6-diaminopimeloyl-D-ala-D-ala + UDP | cytosol | 2.4.1.227 | UII_RS10675 | -
GLNSP3: glutamine synthetase (uaagmda) | ATP + Ammonium + Undecaprenyl-diphospho-N-acetylmuramoyl-(N-acetylglucosamine)-L-ala-D-glu-meso-2,6-diaminopimeloyl-D-ala-D-ala => ADP + proton + hydrogenphosphate + Undecaprenyl-diphospho-N-acetylmuramoyl-(N-acetylglucosamine)-L-alanyl-D-glutaminyl-meso-2,6-diaminopimeloyl-D-alanyl-D-alanine | cytosol | 6.3.1.2 | UII_RS10135 | -
PEPGLY: Peptidoglycan subunit synthesis | Peptidoglycan polymer (n-1 subunits) + proton + Undecaprenyl-diphospho-N-acetylmuramoyl-(N-acetylglucosamine)-L-ala-D-glu-meso-2,6-diaminopimeloyl-D-ala-D-ala => Peptidoglycan polymer (n subunits) + Carbon dioxide + Undecaprenyl diphosphate | cytosol | - | UII_RS12180 or UII_RS10825 | -
UDCPDP: undecaprenyl-diphosphatase | Water + Undecaprenyl diphosphate => proton + hydrogenphosphate + Undecaprenyl phosphate | cytosol | 3.6.1.27 | UII_RS07060 | -
TECAGE: Teichoic acid glucose substituted export | Peptidoglycan polymer (n-1 subunits) + Prenol-45n teichoic acid-glucose substituted <=> glycerol teichoic acid (n=45), linked, glucose substituted + Undecaprenyl phosphate | cytosol | - | (UII_RS06840 or UII_RS08120) and (UII_RS06835 or UII_RS08115) | -
TECAUE: Teichoic acid unsubstituted export | Peptidoglycan polymer (n-1 subunits) + Prenol-45n teichoic acid <=> glycerol teichoic acid (n=45), linked, unsubstituted + Undecaprenyl phosphate | cytosol | - | (UII_RS06835 or UII_RS08115) and (UII_RS08120 or UII_RS06840) | -
PGPGT: Polyglycerol-phosphate alpha-glucosyltransferase | Prenol-45n teichoic acid + 45 UDPglucose <=> 45 proton + Prenol-45n teichoic acid-glucose substituted + 45 UDP | cytosol | - | UII_RS06490 or UII_RS06495 | -
G1PACT: glucosamine-1-phosphate N-acetyltransferase | Acetyl-CoA + D-Glucosamine 1-phosphate => N-Acetyl-D-glucosamine 1-phosphate + Coenzyme A + proton | cytosol | 2.3.1.157 | 1158535.3.418_5_4.peg | -
GLNSP1: glutamine synthetase (uaaAgld) | ATP + Ammonium + Undecaprenyl-diphospho-N-acetylmuramoyl-(N-acetylglucosamine)-L-alanyl-D-glutamyl-L-lysyl-D-alanyl-D-alanine => ADP + proton + hydrogenphosphate + Undecaprenyl-diphospho-N-acetylmuramoyl-(N-acetylglucosamine)-L-alanyl-D-glutaminyl-L-lysyl-D-alanyl-D-alanine | cytosol | 6.3.1.2 | UII_RS10135 | -
HDG3PACT: Hexadecanoyl(palmitoyl)-glycerol-3-phosphate O-acyltransferase | Glycerol 3-phosphate + fa6coa,Iso-C16:0 CoA Isohexadecanoyl-CoA <=> 1-hexadecanoyl-sn-glycerol 3-phosphate + Coenzyme A | cytosol | - | UII_RS09735 and UII_RS10360 | -
IHDUDPMG: isoheptadecanoyl-UDP-glucosyltransferase (monoglucosyl) | 1,2-Diisoheptadecanoyl-sn-glycerol + UDPglucose <=> proton + Monoglucosyl-1,2 diisoheptadecanoylglycerol + UDP | cytosol | - | UII_RS08690 | -
IHDUDPG: isoheptadecanoyl-UDP-glucosyltransferase (diglucosyl) | Monoglucosyl-1,2 diisoheptadecanoylglycerol + UDPglucose <=> Diglucosyl-1,2 diisoheptadecanoylglycerol + proton + UDP | cytosol | - | UII_RS08690 | -
TECA1SI17: isoheptadecanoyl-lipoteichoic acid synthesis (n=24), linked, unsubstituted | 24 CDPglycerol + Diglucosyl-1,2 diisoheptadecanoylglycerol <=> 24 CMP + 24 proton + Isoheptadecanoyllipoteichoic acid (n=24), linked, unsubstituted | cytosol | 2.7.8.12 | - | -
TECA2SI17: Isoheptadecanoyl-lipoteichoic acid synthesis n=24 linked glucose substituted | Isoheptadecanoyllipoteichoic acid (n=24), linked, unsubstituted + 24 UDPglucose <=> 24 proton + Isoheptadecanoyllipoteichoic acid (n=24), linked, glucose substituted + 24 UDP | cytosol | - | UII_RS06490 or UII_RS06495 | -
TECA3SI17: Isoheptadecanoyl-lipoteichoic acid synthesis n=24 unlinked D-alanine substituted | 24 D-alanine + 24 ATP + Isoheptadecanoyllipoteichoic acid (n=24), linked, unsubstituted => 24 AMP + 24 Water + Isoheptadecanoyllipoteichoic acid (n=24), linked, D-alanine substituted + 24 Diphosphate | cytosol | - | UII_RS08290 | -
TECA5SI17: isoheptadecanoyl-lipoteichoic acid synthesis (n=24), linked, N-acetylglucosamine substituted | Isoheptadecanoyllipoteichoic acid (n=24), linked, unsubstituted + 24 UDP-N-acetyl-alpha-D-glucosamine(2-) <=> 24 proton + Isoheptadecanoyllipoteichoic acid (n=24), linked, N-acetyl-D-glucosamine + 24 UDP | cytosol | 2.7.8.- | UII_RS07375 | -
IPDUDPMG: isopentadecanoyl-UDP-glucosyltransferase (monoglucosyl) | 1,2-Diisopentadecanoyl-sn-glycerol + UDPglucose <=> proton + Monoglucosyl-1,2 diisopentadecanoylglycerol + UDP | cytosol | - | UII_RS08690 | -
IPDUDPG: isopentadecanoyl-UDP-glucosyltransferase (diglucosyl) | Monoglucosyl-1,2 diisopentadecanoylglycerol + UDPglucose <=> Diglucosyl-1,2 diisopentadecanoylglycerol + proton + UDP | cytosol | - | UII_RS08690 | -
ITDUDPMG: isotetradecanoyl-UDP-glucosyltransferase (monoglucosyl) | 1,2-Diisotetradecanoyl-sn-glycerol + UDPglucose <=> proton + Monoglucosyl-1,2 diisotetradecanoylglycerol + UDP | cytosol | - | UII_RS08690 | -
ITDUDPG: isotetradecanoyl-UDP-glucosyltransferase (diglucosyl) | Monoglucosyl-1,2 diisotetradecanoylglycerol + UDPglucose <=> Diglucosyl-1,2 diisotetradecanoylglycerol + proton + UDP | cytosol | - | UII_RS08690 | -
IXDUDPMG: isohexadecanoyl-UDP-glucosyltransferase (monoglucosyl) | 1,2-Diisohexadecanoyl-sn-glycerol + UDPglucose <=> proton + Monoglucosyl-1,2 diisohexadecanoylglycerol + UDP | cytosol | - | UII_RS08690 | -
IXDUDPG: isohexadecanoyl-UDP-glucosyltransferase (diglucosyl) | Monoglucosyl-1,2 diisohexadecanoylglycerol + UDPglucose <=> Diglucosyl-1,2 diisohexadecanoylglycerol + proton + UDP | cytosol | - | UII_RS08690 | -
MUDPMGT: Myristoyl-UDP-glucosyltransferase monoglucosyl | 1,2-Diacyl-sn-glycerol (ditetradecanoyl, n-C14:0) + UDPglucose <=> proton + Monoglucosyl-1,2 dimyristoylglycerol + UDP | cytosol | - | UII_RS08690 | -
MUDPDGT: Myristoyl-UDP-glucosyltransferase diglucosyl | Monoglucosyl-1,2 dimyristoylglycerol + UDPglucose <=> Diglucosyl-1,2 dimyristoylglycerol + proton + UDP | cytosol | - | UII_RS08690 | -
PGAMT: phosphoglucosamine mutase | D-Glucosamine 1-phosphate <=> D-Glucosamine 6-phosphate | cytosol | 5.4.2.10 | 1158535.3.2069_3.peg or 1158535.3.2395_3.peg | -
PUDPMGT: Palmitoyl-UDP-glucosyltransferase monoglucosyl | 1,2-Diacyl-sn-glycerol (dihexadecanoyl, n-C16:0) + UDPglucose <=> proton + Monoglucosyl-1,2 dipalmitoylglycerol + UDP | cytosol | - | UII_RS08690 | -
PUDPDGT: Palmitoyl-UDP-glucosyltransferase diglucosyl | Monoglucosyl-1,2 dipalmitoylglycerol + UDPglucose <=> Diglucosyl-1,2 dipalmitoylglycerol + proton + UDP | cytosol | - | UII_RS08690 | -
SGAT: Stearoyl-glycerol-3-phosphate O-acyltransferase | Glycerol 3-phosphate + Stearoyl-CoA (n-C18:0CoA) => 1-octadecanoyl-sn-glycerol 3-phosphate + Coenzyme A | cytosol | - | UII_RS10360 and UII_RS09735 | -
SUDPMGT: Stearoyl-UDP-glucosyltransferase monoglucosyl | 1,2-Diacyl-sn-glycerol (dioctadecanoyl, n-C18:0) + UDPglucose => proton + Monoglucosyl-1,2 distearoylglycerol + UDP | cytosol | - | UII_RS08690 | -
SUDPDGT: Stearoyl-UDP-glucosyltransferase diglucosyl | Monoglucosyl-1,2 distearoylglycerol + UDPglucose => Diglucosyl-1,2 distearoylglycerol + proton + UDP | cytosol | - | UII_RS08690 | -
TECA1S180: stearoyl-lipoteichoic acid synthesis (n=24), linked, unsubstituted | 24 CDPglycerol + Diglucosyl-1,2 distearoylglycerol <=> 24 CMP + 24 proton + Stearoyllipoteichoic acid (n=24), linked, unsubstituted | cytosol | 2.7.8.12 | - | -
TECA2S180: Stearoyl-lipoteichoic acsd synthesis n=24 linked glucose substituted | Stearoyllipoteichoic acid (n=24), linked, unsubstituted + 24 UDPglucose <=> 24 proton + Stearoyllipoteichoic acid (n=24), linked, glucose substituted + 24 UDP | cytosol | - | UII_RS06490 or UII_RS06495 | -
TECA3S180: Stearoyl-lipoteichoic acid synthesis n=24 unlinked D-alanine substituted | 24 D-alanine + 24 ATP + Stearoyllipoteichoic acid (n=24), linked, unsubstituted => 24 AMP + 24 Water + 24 Diphosphate + Stearoyllipoteichoic acid (n=24), linked, D-alanine substituted | cytosol | - | UII_RS08290 | -
TECA5S180: stearoyl-lipoteichoic acid synthesis (n=24), linked, N-acetylglucosamine substituted | Stearoyllipoteichoic acid (n=24), linked, unsubstituted + 24 UDP-N-acetyl-alpha-D-glucosamine(2-) <=> 24 proton + Stearoyllipoteichoic acid (n=24), linked, N-acetyl-D-glucosamine + 24 UDP | cytosol | 2.7.8.- | UII_RS07375 | -
TDG3PACT: Tetradecanoyl-CoA(myristoyl)-glycerol-3-phosphate O-acyltransferase | Glycerol 3-phosphate + Tetradecanoyl-CoA (n-C14:0CoA) <=> 1-tetradecanoyl-sn-glycerol 3-phosphate + Coenzyme A | cytosol | - | UII_RS09735 and UII_RS10360 | -
TECA1SAI17: anteisoheptadecanoyl-lipoteichoic acid synthesis (n=24), linked, unsubstituted | 24 CDPglycerol + Diglucosyl-1,2 dianteisoheptadecanoylglycerol <=> Anteisoheptadecanoyllipoteichoic acid (n=24), linked, unsubstituted + 24 CMP + 24 proton | cytosol | 2.7.8.12 | - | -
TECA2SAI17: Anteisoheptadecanoyl-lipoteichoic acid synthesis n=24 linked glucose substituted | Anteisoheptadecanoyllipoteichoic acid (n=24), linked, unsubstituted + 24 UDPglucose <=> Anteisoheptadecanoyllipoteichoic acid (n=24), linked, glucose substituted + 24 proton + 24 UDP | cytosol | - | UII_RS06490 or UII_RS06495 | -
TECA3SAI17: Anteisoheptadecanoyl-lipoteichoic acid synthesis n=24 unlinked D-alanine substituted | Anteisoheptadecanoyllipoteichoic acid (n=24), linked, unsubstituted + 24 D-alanine + 24 ATP => Anteisoheptadecanoyllipoteichoic acid (n=24), linked, D-alanine substituted + 24 AMP + 24 Water + 24 Diphosphate | cytosol | - | UII_RS08290 | -
TECA5SAI17: anteisoheptadecanoyl-lipoteichoic acid synthesis (n=24), linked, N-acetylglucosamine substituted | Anteisoheptadecanoyllipoteichoic acid (n=24), linked, unsubstituted + 24 UDP-N-acetyl-alpha-D-glucosamine(2-) <=> Anteisoheptadecanoyllipoteichoic acid (n=24), linked, N-acetyl-D-glucosamine + 24 proton + 24 UDP | cytosol | 2.7.8.- | UII_RS07375 | -
TECA2S140: Myristoyl-lipoteichoic acid synthesis n=24 linked glucose substituted | Myristoyllipoteichoic acid (n=24), linked, unsubstituted + 24 UDPglucose <=> 24 proton + Myristoyllipoteichoic acid (n=24), linked, glucose substituted + 24 UDP | cytosol | - | UII_RS06490 or UII_RS06495 | -
TECA2S160: Palmitoyl-lipoteichoic acid synthesis n=24 linked glucose substituted | Palmitoyllipoteichoic acid (n=24), linked, unsubstituted + 24 UDPglucose <=> 24 proton + Palmitoyllipoteichoic acid (n=24), linked, glucose substituted + 24 UDP | cytosol | - | UII_RS06495 or UII_RS06490 | -
TECA2SAI15: Anteisopentadecanoyl-lipoteichoic acid synthesis n=24 linked glucose substituted | Anteisopentadecanoyllipoteichoic acid (n=24), linked, unsubstituted + 24 UDPglucose <=> Anteisopentadecanoyllipoteichoic acid (n=24), linked, glucose substituted + 24 proton + 24 UDP | cytosol | - | UII_RS06490 or UII_RS06495 | -
TECA2SI14: Isotetradecanoyl-lipoteichoic acid synthesis n=24 linked glucose substituted | Isotetradecanoyllipoteichoic acid (n=24), linked, unsubstituted + 24 UDPglucose <=> 24 proton + Isotetradecanoyllipoteichoic acid (n=24), linked, glucose substituted + 24 UDP | cytosol | - | UII_RS06490 or UII_RS06495 | -
TECA2SI15: Isopentadecanoyl-lipoteichoic acid synthesis n=24 linked glucose substituted | Isopentadecanoyllipoteichoic acid (n=24), linked, unsubstituted + 24 UDPglucose <=> 24 proton + Isopentadecanoyllipoteichoic acid (n=24), linked, glucose substituted + 24 UDP | cytosol | - | UII_RS06490 or UII_RS06495 | -
TECA2SI16: Isohexadecanoyl-lipoteichoic acid synthesis n=24 linked glucose substituted | Isohexadecanoyllipoteichoic acid (n=24), linked, unsubstituted + 24 UDPglucose <=> 24 proton + Isohexadecanoyllipoteichoic acid (n=24), linked, glucose substituted + 24 UDP | cytosol | - | UII_RS06490 or UII_RS06495 | -
TECA3S140: Myristoyl-lipoteichoic acid synthesis n=24 unlinked D-alanine substituted | 24 D-alanine + 24 ATP + Myristoyllipoteichoic acid (n=24), linked, unsubstituted => 24 AMP + 24 Water + Myristoyllipoteichoic acid (n=24), linked, D-alanine substituted + 24 Diphosphate | cytosol | - | UII_RS08290 | -
TECA3S160: Palmitoyl-lipoteichoic acid synthesis n=24 unlinked D-alanine substituted | 24 D-alanine + 24 ATP + Palmitoyllipoteichoic acid (n=24), linked, unsubstituted => 24 AMP + 24 Water + Palmitoyllipoteichoic acid (n=24), linked, D-alanine substituted + 24 Diphosphate | cytosol | - | UII_RS08290 | -
TECA3SAI15: Anteisopentadecanoyl-lipoteichoic acid synthesis n=24 unlinked D-alanine substituted | Anteisopentadecanoyllipoteichoic acid (n=24), linked, unsubstituted + 24 D-alanine + 24 ATP => Anteisopentadecanoyllipoteichoic acid (n=24), linked, D-alanine substituted + 24 AMP + 24 Water + 24 Diphosphate | cytosol | - | UII_RS08290 | -
TECA3SI14: Isotetradecanoyl-lipoteichoic acid synthesis n=24 unlinked D-alanine substituted | 24 D-alanine + 24 ATP + Isotetradecanoyllipoteichoic acid (n=24), linked, unsubstituted => 24 AMP + 24 Water + Isotetradecanoyllipoteichoic acid (n=24), linked, D-alanine substituted + 24 Diphosphate | cytosol | - | UII_RS08290 | -
TECA3SI15: Isopentadecanoyl-lipoteichoic acid synthesis n=24 unlinked D-alanine substituted | 24 D-alanine + 24 ATP + Isopentadecanoyllipoteichoic acid (n=24), linked, unsubstituted => 24 AMP + 24 Water + Isopentadecanoyllipoteichoic acid (n=24), linked, D-alanine substituted + 24 Diphosphate | cytosol | - | UII_RS08290 | -
TECA3SI16: Isohexadecanoyl-lipoteichoic acid synthesis n=24 unlinked D-alanine substituted | 24 D-alanine + 24 ATP + Isohexadecanoyllipoteichoic acid (n=24), linked, unsubstituted => 24 AMP + 24 Water + Isohexadecanoyllipoteichoic acid (n=24), linked, D-alanine substituted + 24 Diphosphate | cytosol | - | UII_RS08290 | -
TECA5S140: myristoyl-lipoteichoic acid synthesis (n=24), linked, N-acetylglucosamine substituted | Myristoyllipoteichoic acid (n=24), linked, unsubstituted + 24 UDP-N-acetyl-alpha-D-glucosamine(2-) <=> 24 proton + Myristoyllipoteichoic acid (n=24), linked, N-acetyl-D-glucosamine + 24 UDP | cytosol | 2.7.8.- | UII_RS07375 | -
TECA5S160: palmitoyl-lipoteichoic acid synthesis (n=24), linked, N-acetylglucosamine substituted | Palmitoyllipoteichoic acid (n=24), linked, unsubstituted + 24 UDP-N-acetyl-alpha-D-glucosamine(2-) <=> 24 proton + Palmitoyllipoteichoic acid (n=24), linked, N-acetyl-D-glucosamine + 24 UDP | cytosol | 2.7.8.- | UII_RS07375 | -
TECA5SAI15: anteisopentadecanoyl-lipoteichoic acid synthesis (n=24), linked, N-acetylglucosamine substituted | Anteisopentadecanoyllipoteichoic acid (n=24), linked, unsubstituted + 24 UDP-N-acetyl-alpha-D-glucosamine(2-) <=> Anteisopentadecanoyllipoteichoic acid (n=24), linked, N-acetyl-D-glucosamine + 24 proton + 24 UDP | cytosol | 2.7.8.- | UII_RS07375 | -
TECA5SI14: isotetradecanoyl-lipoteichoic acid synthesis (n=24), linked, N-acetylglucosamine substituted | Isotetradecanoyllipoteichoic acid (n=24), linked, unsubstituted + 24 UDP-N-acetyl-alpha-D-glucosamine(2-) <=> 24 proton + Isotetradecanoyllipoteichoic acid (n=24), linked, N-acetyl-D-glucosamine + 24 UDP | cytosol | 2.7.8.- | UII_RS07375 | -
TECA5SI15: isopentadecanoyl-lipoteichoic acid synthesis (n=24), linked, N-acetylglucosamine substituted | Isopentadecanoyllipoteichoic acid (n=24), linked, unsubstituted + 24 UDP-N-acetyl-alpha-D-glucosamine(2-) <=> 24 proton + Isopentadecanoyllipoteichoic acid (n=24), linked, N-acetyl-D-glucosamine + 24 UDP | cytosol | 2.7.8.- | UII_RS07375 | -
TECA5SI16: isohexadecanoyl-lipoteichoic acid synthesis (n=24), linked, N-acetylglucosamine substituted | Isohexadecanoyllipoteichoic acid (n=24), linked, unsubstituted + 24 UDP-N-acetyl-alpha-D-glucosamine(2-) <=> 24 proton + Isohexadecanoyllipoteichoic acid (n=24), linked, N-acetyl-D-glucosamine + 24 UDP | cytosol | 2.7.8.- | UII_RS07375 | -
UAPGR: UDP-N-acetylenolpyruvoylglucosamine reductase | proton + Nicotinamide adenine dinucleotide phosphate - reduced + UDP-N-acetyl-3-O-(1-carboxyvinyl)-D-glucosamine => Nicotinamide adenine dinucleotide phosphate + UDP-N-acetylmuramate | cytosol | 1.1.1.158 | UII_RS07330 | -
UAMAS: UDP-N-acetylmuramoyl-L-alanine synthetase | L-alanine + ATP + UDP-N-acetylmuramate => ADP + proton + hydrogenphosphate + UDP-N-acetylmuramoyl-L-alanine | cytosol | 6.3.2.8 | UII_RS12225 | -
UAMAGS: UDP-N-acetylmuramoyl-L-alanyl-D-glutamate synthetase | ATP + D-Glutamate + UDP-N-acetylmuramoyl-L-alanine => ADP + proton + hydrogenphosphate + UDP-N-acetylmuramoyl-L-alanyl-D-glutamate | cytosol | 6.3.2.9 | UII_RS09510 | -
UAAGDS: UDP-N-acetylmuramoyl-L-alanyl-D-glutamyl-meso-2,6-diaminopimelate synthetase | meso-2,6-Diaminoheptanedioate + ATP + UDP-N-acetylmuramoyl-L-alanyl-D-glutamate => ADP + proton + hydrogenphosphate + UDP-N-acetylmuramoyl-L-alanyl-D-gamma-glutamyl-meso-2,6-diaminopimelate | cytosol | 6.3.2.13 | - | -
UGMDDS: UDP-N-acetylmuramoyl-L-alanyl-D-glutamyl-meso-2,6-diaminopimeloyl-D-alanyl-D-alanine synthetase | D-Alanyl-D-alanine + ATP + UDP-N-acetylmuramoyl-L-alanyl-D-gamma-glutamyl-meso-2,6-diaminopimelate => ADP + proton + hydrogenphosphate + UDP-N-acetylmuramoyl-L-alanyl-D-glutamyl-meso-2,6-diaminopimeloyl-D-alanyl-D-alanine | cytosol | 6.3.2.15 | - | -
UDCPDPS: Undecaprenyl diphosphate synthase | Farnesyl diphosphate + 8 Isopentenyl diphosphate => 8 Diphosphate + Undecaprenyl diphosphate | cytosol | 2.5.1.31 | UII_RS09895 | -
URFGTT | 2-Octaprenyl-6-methoxy-1,4-benzoquinone + S-Adenosyl-L-methionine => 2-Octaprenyl-3-methyl-6-methoxy-1,4-benzoquinone + S-Adenosyl-L-homocysteine + proton | cytosol | 2.1.1.- | 1158535.3.1377_13.peg or 1158535.3.214_13.peg | -

Genes: UII_RS07375, UII_RS08280, UII_RS08290, UII_RS08275, UII_RS08285, UII_RS06845, 1158535.3.418_5_4.peg, UII_RS10135, UII_RS09735, UII_RS10360, UII_RS08690, UII_RS09505, UII_RS12180, UII_RS10825, 1158535.3.2069_3.peg, 1158535.3.2395_3.peg, UII_RS06490, UII_RS06495, UII_RS06840, UII_RS08120, UII_RS06835, UII_RS08115, UII_RS04430, UII_RS10675, UII_RS09510, UII_RS12225, UII_RS07330, UII_RS07060, UII_RS09895, 1158535.3.1377_13.peg, 1158535.3.214_13.peg